beta-Alanine metabolism - Geobacillus sp. Y4.1MC1
KEGG pathway gmc00410
Organism: Geobacillus sp. Y4.1MC1 (Prokaryotes > Bacteria > Bacilli > Geobacillus)
Projected from a reference pathway through KEGG orthologs, so not all of it need apply to this organism.
Only part of this genome's gene assignments is listed here.
Class: Metabolism > Metabolism of other amino acids

## Pyrimidine degradation, uracil => beta-alanine, thymine => 3-aminoisobutanoate (module M00046, complete in this genome)
(1) Uracil <=> 5,6-Dihydrouracil. 5,6-Dihydrouracil + NAD+ <=> Uracil + NADH + H+ (R00977, EC 1.3.1.1). Catalysed by dihydropyrimidine dehydrogenase (NAD+) subunit PreT: GY4MC1_2334, GY4MC1_2476; dihydropyrimidine dehydrogenase (NAD+) subunit PreA: GY4MC1_2335, GY4MC1_2475.
(2) 5,6-Dihydrouracil <=> 3-Ureidopropionate. 5,6-Dihydrouracil + H2O <=> 3-Ureidopropionate (R02269, EC 3.5.2.2). Catalysed by dihydropyrimidinase: GY4MC1_2474.
(3) 3-Ureidopropionate <=> beta-Alanine. 3-Ureidopropionate + H2O <=> beta-Alanine + CO2 + Ammonia (R00905, EC 3.5.1.6). Catalysed by beta-ureidopropionase: GY4MC1_2477; beta-ureidopropionase / N-carbamoyl-L-amino-acid hydrolase: GY4MC1_0205, GY4MC1_1895.
(4) New starting compound: Thymine => (R)-5,6-Dihydrothymine. (R)-5,6-Dihydrothymine + NAD+ <=> Thymine + NADH + H+ (R11026, EC 1.3.1.1). Catalysed by dihydropyrimidine dehydrogenase (NAD+) subunit PreT: GY4MC1_2334, GY4MC1_2476; dihydropyrimidine dehydrogenase (NAD+) subunit PreA: GY4MC1_2335, GY4MC1_2475.
(5) (R)-5,6-Dihydrothymine => (R)-3-Ureidoisobutyrate. (R)-5,6-Dihydrothymine + H2O <=> (R)-3-Ureidoisobutyrate (R03055, EC 3.5.2.2). Catalysed by dihydropyrimidinase: GY4MC1_2474.
(6) (R)-3-Ureidoisobutyrate => (R)-3-Amino-2-methylpropanoate. (R)-3-Ureidoisobutyrate + H2O <=> (R)-3-Amino-2-methylpropanoate + CO2 + Ammonia (R04666, EC 3.5.1.6). Catalysed by beta-ureidopropionase: GY4MC1_2477; beta-ureidopropionase / N-carbamoyl-L-amino-acid hydrolase: GY4MC1_0205, GY4MC1_1895.

## Further reactions
* Propanoyl-CoA <=> Propenoyl-CoA. Electron-transferring flavoprotein + Propanoyl-CoA <=> Reduced electron-transferring flavoprotein + Propenoyl-CoA (R04432, EC 1.3.8.1). Catalysed by butyryl-CoA dehydrogenase: GY4MC1_3736.
* Propenoyl-CoA <=> 3-Hydroxypropionyl-CoA. 3-Hydroxypropionyl-CoA <=> Propenoyl-CoA + H2O (R03045, EC 4.2.1.17). Catalysed by enoyl-CoA hydratase: GY4MC1_1489.
* 3-Oxopropanoate => Acetyl-CoA. 3-Oxopropanoate + CoA + NAD+ <=> Acetyl-CoA + CO2 + NADH + H+ (R00705, EC 1.2.1.18, 1.2.1.27). Catalysed by malonate-semialdehyde dehydrogenase (acetylating) / methylmalonate-semialdehyde dehydrogenase: GY4MC1_2170, GY4MC1_2464.
* 3-Oxopropanoate => Acetyl-CoA. 3-Oxopropanoate + CoA + NADP+ <=> Acetyl-CoA + CO2 + NADPH + H+ (R00706, EC 1.2.1.18). Catalysed by malonate-semialdehyde dehydrogenase (acetylating) / methylmalonate-semialdehyde dehydrogenase: GY4MC1_2170, GY4MC1_2464.
* beta-Alanine <=> 3-Oxopropanoate. beta-Alanine + 2-Oxoglutarate <=> 3-Oxopropanoate + L-Glutamate (R00908, EC 2.6.1.19). Catalysed by 4-aminobutyrate aminotransferase: GY4MC1_2204; 4-aminobutyrate aminotransferase / (S)-3-amino-2-methylpropionate transaminase / 5-aminovalerate transaminase: GY4MC1_2206.
* beta-Alanine => Pantothenate. ATP + (R)-Pantoate + beta-Alanine <=> AMP + Diphosphate + Pantothenate (R02473, EC 6.3.2.1). Catalysed by pantoate--beta-alanine ligase: GY4MC1_1383.
* L-Aspartate => beta-Alanine. L-Aspartate <=> beta-Alanine + CO2 (R00489, EC 4.1.1.11). Catalysed by aspartate 1-decarboxylase: GY4MC1_1384.
* 3-Aminopropanal => beta-Alanine. 3-Aminopropanal + NAD+ + H2O <=> beta-Alanine + NADH + H+ (R00904, EC 1.2.1.3). Catalysed by aldehyde dehydrogenase (NAD+): GY4MC1_1491, GY4MC1_2949.
* 4-Aminobutyraldehyde => 4-Aminobutanoate. 4-Aminobutyraldehyde + NAD+ + H2O <=> 4-Aminobutanoate + NADH + H+ (R02549, EC 1.2.1.3). Catalysed by aldehyde dehydrogenase (NAD+): GY4MC1_1491, GY4MC1_2949.

## Modules complete in this genome
* Pyrimidine degradation, uracil => beta-alanine, thymine => 3-aminoisobutanoate (M00046)
